Pyrimidine metabolism in an organism or community that the file does not name
Subsystem of unknown_taxon_SEED_model (freiburgermsu/CommScores), a genome-scale metabolic model of an organism or community that the file does not name. It holds 74 reactions and 82 genes.
The model file names no subsystems; reactions are grouped by the subsystem or pathway that their identifiers have in BiGG, VMH, KEGG or MetaCyc, so a group may be only a fragment of its pathway.

1. ATP:CMP phosphotransferase (rxn00364_c0), EC 2.7.4.14, 2.7.4.25
   ATP + CMP + H+ <-> ADP + CDP  (cytosol)
   Genes: PAg1_S5_assembly.RAST.CDS.589 or PAg1_S5_assembly.RAST.CDS.589_mRNA

2. CDP phosphohydrolase (rxn00366_c0), EC 3.6.1.5, 3.6.1.6
   H2O + CDP -> Phosphate + CMP + 2 H+  (cytosol)
   Genes: PAg1_S5_assembly.RAST.CDS.4320 or PAg1_S5_assembly.RAST.CDS.4320_mRNA

3. 2'-Deoxycytidine diphosphate:oxidized-thioredoxin 2'-oxidoreductase (rxn06076_c0), EC 1.17.4.1
   CDP + trdrd -> H2O + dCDP + trdox  (cytosol)
   Genes: ((PAg1_S5_assembly.RAST.CDS.2648 or PAg1_S5_assembly.RAST.CDS.2648_mRNA) and (PAg1_S5_assembly.RAST.CDS.2649 or PAg1_S5_assembly.RAST.CDS.2649_mRNA)) or ((PAg1_S5_assembly.RAST.CDS.3481 or PAg1_S5_assembly.RAST.CDS.3481_mRNA) and (PAg1_S5_assembly.RAST.CDS.3480 or PAg1_S5_assembly.RAST.CDS.3480_mRNA)) or (PAg1_S5_assembly.RAST.CDS.3482 or PAg1_S5_assembly.RAST.CDS.3482_mRNA)

4. ATP dCDP phosphotransferase (rxn01673_c0), EC 2.7.4.6
   ATP + dCDP <-> ADP + dCTP  (cytosol)
   Genes: PAg1_S5_assembly.RAST.CDS.3588 or PAg1_S5_assembly.RAST.CDS.3588_mRNA

5. dCTP:cytidine 5'-phosphotransferase (rxn01705_c0), EC 2.7.1.48
   dCTP + Cytidine <-> CMP + H+ + dCDP  (cytosol)
   Genes: PAg1_S5_assembly.RAST.CDS.2746 or PAg1_S5_assembly.RAST.CDS.2746_mRNA

6. ATP dCMP phosphotransferase (rxn01219_c0), EC 2.7.4.14, 2.7.4.25
   ATP + H+ + dCMP <-> ADP + dCDP  (cytosol)
   Genes: PAg1_S5_assembly.RAST.CDS.589 or PAg1_S5_assembly.RAST.CDS.589_mRNA

7. dCTP:uridine 5'-phosphotransferase (rxn01674_c0), EC 2.7.1.48
   Uridine + dCTP <-> H+ + UMP + dCDP  (cytosol)
   Genes: PAg1_S5_assembly.RAST.CDS.2746 or PAg1_S5_assembly.RAST.CDS.2746_mRNA

8. dATP:uridine 5'-phosphotransferase (rxn01129_c0), EC 2.7.1.48
   dATP + Uridine <-> H+ + UMP + dADP  (cytosol)
   Genes: PAg1_S5_assembly.RAST.CDS.2746 or PAg1_S5_assembly.RAST.CDS.2746_mRNA

9. Uridine 5'-monophosphate phosphohydrolase (rxn00708_c0), EC 3.1.3.5
   H2O + UMP -> Phosphate + Uridine  (cytosol)
   Genes: PAg1_S5_assembly.RAST.CDS.189 or PAg1_S5_assembly.RAST.CDS.4431 or (PAg1_S5_assembly.RAST.CDS.3612 or PAg1_S5_assembly.RAST.CDS.3612_mRNA or PAg1_S5_assembly.RAST.CDS.4431)

10. dTTP:uridine 5'-phosphotransferase (rxn01516_c0), EC 2.7.1.48
   Uridine + TTP -> H+ + UMP + dTDP  (cytosol)
   Genes: PAg1_S5_assembly.RAST.CDS.2746 or PAg1_S5_assembly.RAST.CDS.2746_mRNA

11. dGTP:uridine 5'-phosphotransferase (rxn01370_c0), EC 2.7.1.48
   dGTP + Uridine <-> H+ + UMP + dGDP  (cytosol)
   Genes: PAg1_S5_assembly.RAST.CDS.2746 or PAg1_S5_assembly.RAST.CDS.2746_mRNA

12. ATP UMP phosphotransferase (rxn00119_c0), EC 2.7.4.14, 2.7.4.22, 2.7.4.4
   ATP + H+ + UMP <-> ADP + UDP  (cytosol)
   Genes: PAg1_S5_assembly.RAST.CDS.1509

13. dUTP:uridine 5'-phosphotransferase (rxn01679_c0), EC 2.7.1.48
   Uridine + dUTP <-> H+ + UMP + dUDP  (cytosol)
   Genes: PAg1_S5_assembly.RAST.CDS.2746 or PAg1_S5_assembly.RAST.CDS.2746_mRNA

14. ITP:uridine 5'-phosphotransferase (rxn00715_c0), EC 2.7.1.48
   ITP + Uridine <-> H+ + IDP + UMP  (cytosol)
   Genes: PAg1_S5_assembly.RAST.CDS.2746 or PAg1_S5_assembly.RAST.CDS.2746_mRNA

15. ITP:cytidine 5'-phosphotransferase (rxn00707_c0), EC 2.7.1.48
   ITP + Cytidine <-> CMP + H+ + IDP  (cytosol)
   Genes: PAg1_S5_assembly.RAST.CDS.2746 or PAg1_S5_assembly.RAST.CDS.2746_mRNA

16. dUTP:cytidine 5'-phosphotransferase (rxn01706_c0), EC 2.7.1.48
   dUTP + Cytidine <-> CMP + H+ + dUDP  (cytosol)
   Genes: PAg1_S5_assembly.RAST.CDS.2746 or PAg1_S5_assembly.RAST.CDS.2746_mRNA

17. ATP dUDP phosphotransferase (rxn01678_c0), EC 2.7.4.6
   ATP + dUDP <-> ADP + dUTP  (cytosol)
   Genes: PAg1_S5_assembly.RAST.CDS.3588 or PAg1_S5_assembly.RAST.CDS.3588_mRNA

18. dUTP nucleotidohydrolase (rxn01519_c0), EC 3.6.1.19, 3.6.1.23
   H2O + dUTP -> PPi + 2 H+ + dUMP  (cytosol)
   Genes: PAg1_S5_assembly.RAST.CDS.4341 or PAg1_S5_assembly.RAST.CDS.4341_mRNA

19. ATP dUMP phosphotransferase (rxn01517_c0), EC 2.7.4.4, 2.7.4.9
   ATP + H+ + dUMP <-> ADP + dUDP  (cytosol)
   Genes: PAg1_S5_assembly.RAST.CDS.750 or PAg1_S5_assembly.RAST.CDS.750_mRNA

20. 2 Deoxyuridine 5 monophosphate phosphohydrolase (rxn01521_c0), EC 3.1.3.5
   H2O + dUMP -> Phosphate + Deoxyuridine  (cytosol)
   Genes: PAg1_S5_assembly.RAST.CDS.189 or PAg1_S5_assembly.RAST.CDS.4431 or (PAg1_S5_assembly.RAST.CDS.3612 or PAg1_S5_assembly.RAST.CDS.3612_mRNA or PAg1_S5_assembly.RAST.CDS.4431)

21. ATP:deoxyuridine 5'-phosphotransferase (rxn01518_c0), EC 2.7.1.21
   ATP + Deoxyuridine -> ADP + H+ + dUMP  (cytosol)
   Genes: PAg1_S5_assembly.RAST.CDS.1383 or PAg1_S5_assembly.RAST.CDS.1383_mRNA

22. 5,10-Methylenetetrahydrofolate:dUMP C-methyltransferase (rxn01520_c0), EC 2.1.1.45
   5-10-Methylenetetrahydrofolate + dUMP -> dTMP + Dihydrofolate  (cytosol)
   Genes: PAg1_S5_assembly.RAST.CDS.2871 or PAg1_S5_assembly.RAST.CDS.2871_mRNA

23. Thymidylate 5'-phosphohydrolase (rxn01145_c0), EC 3.1.3.35, 3.1.3.5
   H2O + dTMP -> Phosphate + Thymidine  (cytosol)
   Genes: PAg1_S5_assembly.RAST.CDS.189 or PAg1_S5_assembly.RAST.CDS.4431 or (PAg1_S5_assembly.RAST.CDS.3612 or PAg1_S5_assembly.RAST.CDS.3612_mRNA or PAg1_S5_assembly.RAST.CDS.4431)

24. thymidine phosphate deoxy alpha D ribosyltransferase (rxn01146_c0), EC 2.4.2.2, 2.4.2.4
   Phosphate + Thymidine <-> Thymine + deoxyribose-1-phosphate  (cytosol)
   Genes: PAg1_S5_assembly.RAST.CDS.2982 or PAg1_S5_assembly.RAST.CDS.2982_mRNA

25. deoxyuridine:orthophosphate 2-deoxy-D-ribosyltransferase (rxn01799_c0), EC 2.4.2.1, 2.4.2.23, 2.4.2.3
   Phosphate + Deoxyuridine <-> Uracil + deoxyribose-1-phosphate  (cytosol)
   Genes: PAg1_S5_assembly.RAST.CDS.2980 or PAg1_S5_assembly.RAST.CDS.2980_mRNA

26. UMP diphosphate phospho alpha D ribosyltransferase (rxn00711_c0), EC 2.4.2.9
   Uracil + PRPP -> PPi + H+ + UMP  (cytosol)
   Genes: PAg1_S5_assembly.RAST.CDS.3619 or PAg1_S5_assembly.RAST.CDS.3619_mRNA

27. Uridine phosphate alpha D ribosyltransferase (rxn01366_c0), EC 2.4.2.2, 2.4.2.3
   Phosphate + Uridine <-> Uracil + Ribose 1-phosphate  (cytosol)
   Genes: PAg1_S5_assembly.RAST.CDS.3719 or PAg1_S5_assembly.RAST.CDS.3719_mRNA

28. uracil FMNH2 oxygen oxidoreductase uracil hydroxylating ring opening (rxn16776_c0), EC 1.14.99.46
   O2 + Uracil + FMNH2 -> FMN + (2Z)-3-(carbamoylamino)prop-2-eneperoxoic acid  (cytosol)
   Genes: PAg1_S5_assembly.RAST.CDS.657 or PAg1_S5_assembly.RAST.CDS.657_mRNA

29. (Z)-3-ureidoacrylate-peracid amidohydrolase (rxn16794_c0), EC 3.5.1.-, 3.5.1.110
   H2O + (2Z)-3-(carbamoylamino)prop-2-eneperoxoic acid <-> H+ + Carbamate + (2Z)-3-aminoprop-2-eneperoxoic acid  (cytosol)
   Genes: PAg1_S5_assembly.RAST.CDS.656 or PAg1_S5_assembly.RAST.CDS.656_mRNA

30. ATP:thymidine 5'-phosphotransferase (rxn01143_c0), EC 2.7.1.21
   ATP + Thymidine -> ADP + H+ + dTMP  (cytosol)
   Genes: PAg1_S5_assembly.RAST.CDS.1383 or PAg1_S5_assembly.RAST.CDS.1383_mRNA

31. ATP:dTMP phosphotransferase (rxn01513_c0), EC 2.7.4.12, 2.7.4.13, 2.7.4.9
   ATP + H+ + dTMP <-> ADP + dTDP  (cytosol)
   Genes: PAg1_S5_assembly.RAST.CDS.750 or PAg1_S5_assembly.RAST.CDS.750_mRNA

32. ATP dTDP phosphotransferase (rxn01512_c0), EC 2.7.4.6
   ATP + dTDP <-> ADP + TTP  (cytosol)
   Genes: PAg1_S5_assembly.RAST.CDS.3588 or PAg1_S5_assembly.RAST.CDS.3588_mRNA

33. dTTP:cytidine 5'-phosphotransferase (rxn01515_c0), EC 2.7.1.48
   TTP + Cytidine -> CMP + H+ + dTDP  (cytosol)
   Genes: PAg1_S5_assembly.RAST.CDS.2746 or PAg1_S5_assembly.RAST.CDS.2746_mRNA

34. dGTP:cytidine 5'-phosphotransferase (rxn01510_c0), EC 2.7.1.48
   dGTP + Cytidine <-> CMP + H+ + dGDP  (cytosol)
   Genes: PAg1_S5_assembly.RAST.CDS.2746 or PAg1_S5_assembly.RAST.CDS.2746_mRNA

35. UTP:uridine 5'-phosphotransferase (rxn00712_c0), EC 2.7.1.48
   UTP + Uridine -> UDP + H+ + UMP  (cytosol)
   Genes: PAg1_S5_assembly.RAST.CDS.2746 or PAg1_S5_assembly.RAST.CDS.2746_mRNA

36. GTP:uridine 5'-phosphotransferase (rxn00713_c0), EC 2.7.1.48
   GTP + Uridine -> GDP + H+ + UMP  (cytosol)
   Genes: PAg1_S5_assembly.RAST.CDS.2746 or PAg1_S5_assembly.RAST.CDS.2746_mRNA

37. ATP:uridine 5'-phosphotransferase (rxn00709_c0), EC 2.7.1.48
   ATP + Uridine -> ADP + H+ + UMP  (cytosol)
   Genes: PAg1_S5_assembly.RAST.CDS.2746 or PAg1_S5_assembly.RAST.CDS.2746_mRNA

38. dATP:cytidine 5'-phosphotransferase (rxn01128_c0), EC 2.7.1.48
   dATP + Cytidine <-> CMP + H+ + dADP  (cytosol)
   Genes: PAg1_S5_assembly.RAST.CDS.2746 or PAg1_S5_assembly.RAST.CDS.2746_mRNA

39. dCTP aminohydrolase (rxn01672_c0), EC 3.5.4.13
   H2O + H+ + dCTP -> NH3 + dUTP  (cytosol)
   Genes: PAg1_S5_assembly.RAST.CDS.2747 or PAg1_S5_assembly.RAST.CDS.2747_mRNA

40. ATP CDP phosphotransferase (rxn00409_c0), EC 2.7.4.6
   ATP + CDP <-> ADP + CTP  (cytosol)
   Genes: PAg1_S5_assembly.RAST.CDS.3588 or PAg1_S5_assembly.RAST.CDS.3588_mRNA

41. 2 Deoxyuridine 5 triphosphate oxydized thioredoxin 2 oxidoreductase (rxn05235_c0), EC 1.17.4.2
   CTP + trdrd -> H2O + dCTP + trdox  (cytosol)
   Genes: PAg1_S5_assembly.RAST.CDS.1793 or PAg1_S5_assembly.RAST.CDS.1793_mRNA

42. CTP aminohydrolase (rxn00407_c0), EC 3.5.4.13
   H2O + CTP + H+ -> NH3 + UTP  (cytosol)
   Genes: PAg1_S5_assembly.RAST.CDS.2747 or PAg1_S5_assembly.RAST.CDS.2747_mRNA

43. Uridine triphosphate pyrophosphohydrolase (rxn00463_c0), EC 3.6.1.19, 3.6.1.8
   H2O + UTP -> PPi + 2 H+ + UMP  (cytosol)
   Genes: PAg1_S5_assembly.RAST.CDS.4411 or PAg1_S5_assembly.RAST.CDS.4411_mRNA

44. UTP L glutamine amido ligase ADP forming (rxn00412_c0), EC 6.3.4.2
   H2O + ATP + L-Glutamine + UTP -> ADP + Phosphate + L-Glutamate + CTP + 2 H+  (cytosol)
   Genes: PAg1_S5_assembly.RAST.CDS.4413 or PAg1_S5_assembly.RAST.CDS.4413_mRNA

45. CTP diphosphohydrolase diphosphate forming (rxn00367_c0), EC 3.6.1.-, 3.6.1.65, 3.6.1.8
   H2O + CTP -> PPi + CMP + 2 H+  (cytosol)
   Genes: PAg1_S5_assembly.RAST.CDS.4411 or PAg1_S5_assembly.RAST.CDS.4411_mRNA

46. 2 Deoxyuridine 5 triphosphate oxydized thioredoxin 2 oxidoreductase (rxn05236_c0), EC 1.17.4.2
   UTP + trdrd -> H2O + dUTP + trdox  (cytosol)
   Genes: PAg1_S5_assembly.RAST.CDS.1793 or PAg1_S5_assembly.RAST.CDS.1793_mRNA

47. UTP:ammonia ligase(ADP-forming) (rxn00410_c0), EC 6.3.4.2
   ATP + NH3 + UTP -> ADP + Phosphate + CTP + 2 H+  (cytosol)
   Genes: PAg1_S5_assembly.RAST.CDS.4413 or PAg1_S5_assembly.RAST.CDS.4413_mRNA

48. UTP:cytidine 5'-phosphotransferase (rxn00368_c0), EC 2.7.1.48
   UTP + Cytidine -> UDP + CMP + H+  (cytosol)
   Genes: PAg1_S5_assembly.RAST.CDS.2746 or PAg1_S5_assembly.RAST.CDS.2746_mRNA

49. ATP UDP phosphotransferase (rxn00117_c0), EC 2.7.4.6
   ATP + UDP <-> ADP + UTP  (cytosol)
   Genes: PAg1_S5_assembly.RAST.CDS.3588 or PAg1_S5_assembly.RAST.CDS.3588_mRNA

50. ATP 2 deoxy 5 hydroxymethylcytidine 5 diphosphate phosphotransferase (rxn00107_c0), EC 2.7.4.6
   ATP + 2'-Deoxy-5-hydroxymethylcytidine-5'-diphosphate -> ADP + 2'-Deoxy-5-hydroxymethylcytidine-5'-triphosphate  (cytosol)
   Genes: PAg1_S5_assembly.RAST.CDS.3588 or PAg1_S5_assembly.RAST.CDS.3588_mRNA

51. 2'-Deoxycytidine 5'-monophosphate phosphohydrolase (rxn01218_c0), EC 3.1.3.-, 3.1.3.5
   H2O + dCMP -> Phosphate + Deoxycytidine  (cytosol)
   Genes: PAg1_S5_assembly.RAST.CDS.189 or PAg1_S5_assembly.RAST.CDS.4431 or (PAg1_S5_assembly.RAST.CDS.3612 or PAg1_S5_assembly.RAST.CDS.3612_mRNA or PAg1_S5_assembly.RAST.CDS.4431)

52. Deoxycytidine aminohydrolase (rxn01800_c0), EC 3.5.4.14, 3.5.4.5
   H2O + H+ + Deoxycytidine -> NH3 + Deoxyuridine  (cytosol)
   Genes: PAg1_S5_assembly.RAST.CDS.2716 or PAg1_S5_assembly.RAST.CDS.2716_mRNA

53. UDP glucose glucophosphohydrolase (rxn00212_c0), EC 3.6.1.45, 3.6.1.8, 3.6.1.9
   H2O + UDP-glucose -> 2 H+ + Glucose-1-phosphate + UMP  (cytosol)
   Genes: PAg1_S5_assembly.RAST.CDS.189

54. Orotidine 5 phosphate diphosphate phospho alpha D ribosyl transferase (rxn01362_c0), EC 2.4.2.10
   PRPP + Orotate -> PPi + H+ + Orotidylic acid  (cytosol)
   Genes: PAg1_S5_assembly.RAST.CDS.4343 or PAg1_S5_assembly.RAST.CDS.4343_mRNA

55. orotidine 5 phosphate carboxy lyase UMP forming (rxn00710_c0), EC 4.1.1.23
   H+ + Orotidylic acid -> CO2 + UMP  (cytosol)
   Genes: PAg1_S5_assembly.RAST.CDS.1337 or PAg1_S5_assembly.RAST.CDS.1337_mRNA

56. (S)-Dihydroorotate amidohydrolase (rxn01465_c0), EC 3.5.2.3
   H2O + S-Dihydroorotate <-> H+ + N-Carbamoyl-L-aspartate  (cytosol)
   Genes: PAg1_S5_assembly.RAST.CDS.714 or PAg1_S5_assembly.RAST.CDS.714_mRNA

57. 2',3'-Cyclic CMP 3'-nucleotidohydrolase (rxn02762_c0), EC 3.1.4.16
   H2O + 2',3'-Cyclic CMP -> H+ + 3'-CMP  (cytosol)
   Genes: PAg1_S5_assembly.RAST.CDS.3159

58. Cytidine-5'-monophosphate phosphohydrolase (rxn00363_c0), EC 3.1.3.5, 3.1.3.91
   H2O + CMP -> Phosphate + Cytidine  (cytosol)
   Genes: PAg1_S5_assembly.RAST.CDS.189 or PAg1_S5_assembly.RAST.CDS.4431 or (PAg1_S5_assembly.RAST.CDS.3612 or PAg1_S5_assembly.RAST.CDS.3612_mRNA or PAg1_S5_assembly.RAST.CDS.4431)

59. GTP:cytidine 5'-phosphotransferase (rxn00369_c0), EC 2.7.1.-, 2.7.1.48
   GTP + Cytidine -> GDP + CMP + H+  (cytosol)
   Genes: PAg1_S5_assembly.RAST.CDS.2746 or PAg1_S5_assembly.RAST.CDS.2746_mRNA

60. ATP:cytidine 5'-phosphotransferase (rxn00365_c0), EC 2.7.1.-, 2.7.1.213, 2.7.1.48
   ATP + Cytidine -> ADP + CMP + H+  (cytosol)
   Genes: PAg1_S5_assembly.RAST.CDS.2746 or PAg1_S5_assembly.RAST.CDS.2746_mRNA

61. Cytidine aminohydrolase (rxn01368_c0), EC 3.5.4.5
   H2O + H+ + Cytidine -> NH3 + Uridine  (cytosol)
   Genes: PAg1_S5_assembly.RAST.CDS.2716 or PAg1_S5_assembly.RAST.CDS.2716_mRNA

62. 2',3'-Cyclic UMP 3'-nucleotidohydrolase (rxn02522_c0), EC 3.1.4.16
   H2O + 2',3'-Cyclic UMP -> H+ + 3'-UMP  (cytosol)
   Genes: PAg1_S5_assembly.RAST.CDS.3159

63. 5-Methylcytosine aminohydrolase (rxn01025_c0), EC 3.5.4.1
   H2O + H+ + 5-Methylcytosine -> NH3 + Thymine  (cytosol)
   Genes: PAg1_S5_assembly.RAST.CDS.2841 or PAg1_S5_assembly.RAST.CDS.2841_mRNA or PAg1_S5_assembly.RAST.CDS.3264 or PAg1_S5_assembly.RAST.CDS.3264_mRNA

64. UDP phosphohydrolase (rxn00116_c0), EC 3.6.1.5, 3.6.1.6
   H2O + UDP -> Phosphate + 2 H+ + UMP  (cytosol)
   Genes: PAg1_S5_assembly.RAST.CDS.4320 or PAg1_S5_assembly.RAST.CDS.4320_mRNA

65. hydrogen carbonate L glutamine amido ligase ADP forming carbamate phosphorylating (rxn00414_c0), EC 6.3.5.5
   H2O + 2 ATP + L-Glutamine + H2CO3 -> 2 ADP + Phosphate + L-Glutamate + 2 H+ + Carbamoylphosphate  (cytosol)
   Genes: (PAg1_S5_assembly.RAST.CDS.1624 or PAg1_S5_assembly.RAST.CDS.1624_mRNA) and (PAg1_S5_assembly.RAST.CDS.1625 or PAg1_S5_assembly.RAST.CDS.1625_mRNA)

66. Carbamoyl-phosphate:L-aspartate carbamoyltransferase (rxn01018_c0), EC 2.1.3.2
   L-Aspartate + Carbamoylphosphate -> Phosphate + H+ + N-Carbamoyl-L-aspartate  (cytosol)
   Genes: (PAg1_S5_assembly.RAST.CDS.1779 or PAg1_S5_assembly.RAST.CDS.1779_mRNA) or (PAg1_S5_assembly.RAST.CDS.1780 or PAg1_S5_assembly.RAST.CDS.1780_mRNA)

67. Cytidine 5 monophosphate phosphoribohydrolase (rxn00362_c0), EC 3.2.2.10
   H2O + CMP <-> ribose-5-phosphate + Cytosine  (cytosol)
   Genes: PAg1_S5_assembly.RAST.CDS.4395 or PAg1_S5_assembly.RAST.CDS.4395_mRNA

68. Cytosine aminohydrolase (rxn00717_c0), EC 3.5.4.1
   H2O + H+ + Cytosine -> NH3 + Uracil  (cytosol)
   Genes: PAg1_S5_assembly.RAST.CDS.2841 or PAg1_S5_assembly.RAST.CDS.2841_mRNA or PAg1_S5_assembly.RAST.CDS.3264 or PAg1_S5_assembly.RAST.CDS.3264_mRNA

69. 2 Deoxyuridine 5 diphosphate oxidized thioredoxin 2 oxidoreductase (rxn06075_c0), EC 1.17.4.1
   UDP + trdrd -> H2O + dUDP + trdox  (cytosol)
   Genes: ((PAg1_S5_assembly.RAST.CDS.2648 or PAg1_S5_assembly.RAST.CDS.2648_mRNA) and (PAg1_S5_assembly.RAST.CDS.2649 or PAg1_S5_assembly.RAST.CDS.2649_mRNA)) or ((PAg1_S5_assembly.RAST.CDS.3481 or PAg1_S5_assembly.RAST.CDS.3481_mRNA) and (PAg1_S5_assembly.RAST.CDS.3480 or PAg1_S5_assembly.RAST.CDS.3480_mRNA)) or (PAg1_S5_assembly.RAST.CDS.3482 or PAg1_S5_assembly.RAST.CDS.3482_mRNA)

70. NADPH oxidized thioredoxin oxidoreductase (rxn05289_c0), EC 1.6.4.5, 1.8.1.9
   NADP + trdrd -> NADPH + H+ + trdox  (cytosol)
   Genes: PAg1_S5_assembly.RAST.CDS.576 or PAg1_S5_assembly.RAST.CDS.576_mRNA

71. Ureidoacrylate amidohydrolase (rxn16826_c0), EC 3.5.1.110
   H2O + (2Z)-3-(carbamoylamino)prop-2-enoate -> H+ + Carbamate + (2Z)-3-aminoprop-2-enoate  (cytosol)
   Genes: PAg1_S5_assembly.RAST.CDS.656 or PAg1_S5_assembly.RAST.CDS.656_mRNA

72. R09983 (rxn16829_c0), EC 3.5.1.-
   H2O + H+ + (2Z)-3-aminoprop-2-enoate <-> NH3 + 3-Oxopropanoate  (cytosol)
   Genes: PAg1_S5_assembly.RAST.CDS.654 or PAg1_S5_assembly.RAST.CDS.654_mRNA

73. 3 hydroxypropionate NADP plus oxidoreductase (rxn16149_c0), EC 1.1.1.-, 1.1.1.298
   NADP + Hydracrylic acid <-> NADPH + H+ + 3-Oxopropanoate  (cytosol)
   Genes: (PAg1_S5_assembly.RAST.CDS.3828 or PAg1_S5_assembly.RAST.CDS.3828_mRNA) and PAg1_S5_assembly.RAST.CDS.1223

74. R09982 (rxn16828_c0)
   (2Z)-3-aminoprop-2-enoate -> (2Z)-3-aminoprop-2-eneperoxoic acid  (cytosol)
   Genes: PAg1_S5_assembly.RAST.CDS.655

Genes: PAg1_S5_assembly.RAST.CDS.589, PAg1_S5_assembly.RAST.CDS.589_mRNA, PAg1_S5_assembly.RAST.CDS.3588, PAg1_S5_assembly.RAST.CDS.3588_mRNA, PAg1_S5_assembly.RAST.CDS.2746, PAg1_S5_assembly.RAST.CDS.2746_mRNA, PAg1_S5_assembly.RAST.CDS.189, PAg1_S5_assembly.RAST.CDS.4431, PAg1_S5_assembly.RAST.CDS.3612, PAg1_S5_assembly.RAST.CDS.3612_mRNA, PAg1_S5_assembly.RAST.CDS.1793, PAg1_S5_assembly.RAST.CDS.1793_mRNA, PAg1_S5_assembly.RAST.CDS.1337, PAg1_S5_assembly.RAST.CDS.1337_mRNA, PAg1_S5_assembly.RAST.CDS.2841, PAg1_S5_assembly.RAST.CDS.2841_mRNA, PAg1_S5_assembly.RAST.CDS.3264, PAg1_S5_assembly.RAST.CDS.3264_mRNA, PAg1_S5_assembly.RAST.CDS.4343, PAg1_S5_assembly.RAST.CDS.4343_mRNA, PAg1_S5_assembly.RAST.CDS.714, PAg1_S5_assembly.RAST.CDS.714_mRNA, PAg1_S5_assembly.RAST.CDS.3159, PAg1_S5_assembly.RAST.CDS.4411, PAg1_S5_assembly.RAST.CDS.4411_mRNA, PAg1_S5_assembly.RAST.CDS.2982, PAg1_S5_assembly.RAST.CDS.2982_mRNA, PAg1_S5_assembly.RAST.CDS.1383, PAg1_S5_assembly.RAST.CDS.1383_mRNA, PAg1_S5_assembly.RAST.CDS.4320, PAg1_S5_assembly.RAST.CDS.4320_mRNA, PAg1_S5_assembly.RAST.CDS.3619, PAg1_S5_assembly.RAST.CDS.3619_mRNA, PAg1_S5_assembly.RAST.CDS.4413, PAg1_S5_assembly.RAST.CDS.4413_mRNA, PAg1_S5_assembly.RAST.CDS.1779, PAg1_S5_assembly.RAST.CDS.1779_mRNA, PAg1_S5_assembly.RAST.CDS.1780, PAg1_S5_assembly.RAST.CDS.1780_mRNA, PAg1_S5_assembly.RAST.CDS.2747, PAg1_S5_assembly.RAST.CDS.2747_mRNA, PAg1_S5_assembly.RAST.CDS.1624, PAg1_S5_assembly.RAST.CDS.1624_mRNA, PAg1_S5_assembly.RAST.CDS.1625, PAg1_S5_assembly.RAST.CDS.1625_mRNA, PAg1_S5_assembly.RAST.CDS.3719, PAg1_S5_assembly.RAST.CDS.3719_mRNA, PAg1_S5_assembly.RAST.CDS.750, PAg1_S5_assembly.RAST.CDS.750_mRNA, PAg1_S5_assembly.RAST.CDS.2716, PAg1_S5_assembly.RAST.CDS.2716_mRNA, PAg1_S5_assembly.RAST.CDS.4395, PAg1_S5_assembly.RAST.CDS.4395_mRNA, PAg1_S5_assembly.RAST.CDS.2648, PAg1_S5_assembly.RAST.CDS.2648_mRNA, PAg1_S5_assembly.RAST.CDS.2649, PAg1_S5_assembly.RAST.CDS.2649_mRNA, PAg1_S5_assembly.RAST.CDS.3481, PAg1_S5_assembly.RAST.CDS.3481_mRNA, PAg1_S5_assembly.RAST.CDS.3480, PAg1_S5_assembly.RAST.CDS.3480_mRNA, PAg1_S5_assembly.RAST.CDS.3482, PAg1_S5_assembly.RAST.CDS.3482_mRNA, PAg1_S5_assembly.RAST.CDS.1509, PAg1_S5_assembly.RAST.CDS.2980, PAg1_S5_assembly.RAST.CDS.2980_mRNA, PAg1_S5_assembly.RAST.CDS.4341, PAg1_S5_assembly.RAST.CDS.4341_mRNA, PAg1_S5_assembly.RAST.CDS.576, PAg1_S5_assembly.RAST.CDS.576_mRNA, PAg1_S5_assembly.RAST.CDS.2871, PAg1_S5_assembly.RAST.CDS.2871_mRNA, PAg1_S5_assembly.RAST.CDS.656, PAg1_S5_assembly.RAST.CDS.656_mRNA, PAg1_S5_assembly.RAST.CDS.657, PAg1_S5_assembly.RAST.CDS.657_mRNA, PAg1_S5_assembly.RAST.CDS.654, PAg1_S5_assembly.RAST.CDS.654_mRNA, PAg1_S5_assembly.RAST.CDS.3828, PAg1_S5_assembly.RAST.CDS.3828_mRNA, PAg1_S5_assembly.RAST.CDS.1223, PAg1_S5_assembly.RAST.CDS.655